A KEGG organism pathway
Organism: Bacillus thuringiensis HD1011 (Prokaryotes > Bacteria > Bacilli > Bacillus)
Genes are placed on KEGG's reference pathway by orthology. The organism may not use every step.

Reactions:
* 5-Oxoproline => L-Glutamate. ATP + 5-Oxoproline + 2 H2O <=> ADP + Orthophosphate + L-Glutamate (R00251, EC 3.5.2.9). Catalysed by 5-oxoprolinase (ATP-hydrolysing) subunit A: BF38_4255.
* Glutathione => Glutathione disulfide. Hydrogen peroxide + 2 Glutathione <=> Glutathione disulfide + 2 H2O (R00274, EC 1.11.1.9). Catalysed by glutathione peroxidase: BF38_3334.
* Cys-Gly => Glycine + L-Cysteine. Cys-Gly + H2O <=> L-Cysteine + Glycine (R00899, EC 3.4.11.1, 3.4.13.-). Catalysed by leucyl aminopeptidase: BF38_681; dipeptidase D: pepD (BF38_3685).
* R-S-Cysteinylglycine => S-Substituted L-cysteine + Glycine. R-S-Cysteinylglycine + H2O <=> S-Substituted L-cysteine + Glycine (R04951, EC 3.4.11.1, 3.4.13.-). Catalysed by leucyl aminopeptidase: BF38_681; dipeptidase D: pepD.
* NADP+ => NADPH. Isocitrate + NADP+ <=> 2-Oxoglutarate + CO2 + NADPH + H+ (R00267, EC 1.1.1.42). Catalysed by isocitrate dehydrogenase: icd (BF38_349).
* NADP+ => NADPH. 6-Phospho-D-gluconate + NADP+ <=> D-Ribulose 5-phosphate + CO2 + NADPH + H+ (R01528, EC 1.1.1.44). Catalysed by 6-phosphogluconate dehydrogenase: gnd (BF38_1413), gnd (BF38_4544).
* NADP+ => NADPH. beta-D-Glucose 6-phosphate + NADP+ <=> D-Glucono-1,5-lactone 6-phosphate + NADPH + H+ (R02736, EC 1.1.1.363, 1.1.1.49). Catalysed by glucose-6-phosphate 1-dehydrogenase: zwf (BF38_4546).
* Putrescine => Spermidine. S-Adenosylmethioninamine + Putrescine <=> 5'-Methylthioadenosine + Spermidine (R01920, EC 2.5.1.16). Catalysed by spermidine synthase: speE (BF38_1093), BF38_938.
* Cadaverine => Aminopropylcadaverine. S-Adenosylmethioninamine + Cadaverine <=> 5'-Methylthioadenosine + Aminopropylcadaverine (R08359, EC 2.5.1.16). Catalysed by spermidine synthase: speE, BF38_938.

The pathway described above: Glutathione metabolism - Bacillus thuringiensis HD1011
KEGG pathway btw00480
Class: Metabolism > Metabolism of other amino acids
